One subsystem of Faecalibacterium_SEED_model (itsamit/Type-2-diabetes), a genome-scale metabolic model of an organism or community that the file does not name: 4 reactions and 5 genes.
The model file names no subsystems; reactions are grouped by the subsystem or pathway that their identifiers have in BiGG, VMH, KEGG or MetaCyc, so a group may be only a fragment of its pathway.

1. L cysteinylglycine dipeptidase, EC 3.4.11.1, 3.4.11.2, 3.4.11.23
   H2O + Cys-Gly <=> Glycine + L-Cysteine  (cytosol_0)
   Genes: fig|6666666.1102738.peg.2361

2. 5 oxo L proline amidohydrolase ATP hydrolysing, EC 3.5.2.9
   2 H2O + ATP + 5-Oxoproline => ADP + Phosphate + L-Glutamate + H+  (cytosol_0)
   Genes: fig|6666666.1102738.peg.1394

3. glutathione gamma glutamylaminopeptidase, EC 2.3.2.2, 3.4.19.13
   Cys-Gly + L-Glutamate => GSH + H2O  (cytosol_0)
   Genes: unknown gene

4. Thiosulfate:thiol sulfurtransferase, EC 2.8.1.3
   2 GSH + H2S2O3 <=> H+ + Sulfite + Oxidized glutathione + H2S  (cytosol_0)
   Genes: fig|6666666.1102738.peg.1760 or fig|6666666.1102738.peg.196 or fig|6666666.1102738.peg.1029

Genes: fig|6666666.1102738.peg.2361, fig|6666666.1102738.peg.1394, fig|6666666.1102738.peg.1760, fig|6666666.1102738.peg.196, fig|6666666.1102738.peg.1029

Subsystem: Glutathione metabolism